1683.0 (lanl/friendlyNets): Thiamine metabolism
Organism: Bifidobacterium angulatum
7 reactions and 7 genes.
The model file names no subsystems; reactions are grouped by the subsystem or pathway that their identifiers have in BiGG, VMH, KEGG or MetaCyc, so a group may be only a fragment of its pathway.

reaction | equation | compartment | EC | gene rule | PMID
ATP:thiamine diphosphotransferase | Thiamin + ATP → TPP + AMP + H+ | cytosol | 2.7.6.2 | AMK57892.1 | -
Thiamin hydrolase | H2O + Thiamin → 4-Methyl-5--2-hydroxyethyl-thiazole + H+ + Toxopyrimidine | cytosol | 3.5.99.2 | AMK58578.1 | -
ATP:4-amino-5-hydroxymethyl-2-methylpyrimidine 5-phosphotransferase | Toxopyrimidine + ATP → 4-Amino-5-phosphomethyl-2-methylpyrimidine + ADP + H+ | cytosol | 2.7.1.49 | AMK57852.1 | -
ATP:4-amino-2-methyl-5-phosphomethylpyrimidine phosphotransferase | ATP + H+ + 4-Amino-5-phosphomethyl-2-methylpyrimidine → 4-Amino-2-methyl-5-diphosphomethylpyrimidine + ADP | cytosol | 2.7.4.7 | AMK57852.1 | -
thiC (gene name) | S-Adenosyl-L-methionine + AIR ⇌ CO + 5'-Deoxyadenosine + Formate + L-Methionine + H+ + 4-Amino-5-phosphomethyl-2-methylpyrimidine | cytosol | 4.1.99.17 | AMK57853.1 | -
ATP:4-methyl-5-(2-hydroxyethyl)-thiazole 2-phosphotransferase | ATP + 4-Methyl-5--2-hydroxyethyl-thiazole → 4-Methyl-5--2-phosphoethyl-thiazole + ADP + H+ | cytosol | 2.7.1.50 | AMK57854.1 | -
1-Deoxy-D-xylulose-5-phosphate pyruvate-lyase (carboxylating) | Pyruvate + H+ + Glyceraldehyde3-phosphate → CO2 + 1-deoxy-D-xylulose5-phosphate | cytosol | 2.2.1.7 | AMK58195.1 or AMK58429.1 | -